purine deoxyribonucleosides degradation II in an organism or community that the file does not name
Subsystem of L_lactis_3A (DriesClose/Validation-PaRMMoSaHN), a genome-scale metabolic model of an organism or community that the file does not name. It holds 13 reactions and 3 genes.

- H2O + H+ + Adenosine → NH3 + Inosine in the cytosol. Adenosine aminohydrolase (EC 3.5.4.4), encoded by EABAIN_01655.
- Phosphate + Inosine ⇌ Ribose 1-phosphate + HYXN in the cytosol. inosine:phosphate alpha-D-ribosyltransferase (EC 2.4.2.1), encoded by EABAIN_05330.
- Phosphate + Deoxyinosine ⇌ HYXN + deoxyribose-1-phosphate in the cytosol. Deoxyinosine:orthophosphate ribosyltransferase (EC 2.4.2.2, 2.4.2.4), encoded by EABAIN_05330 or EABAIN_07435.
- Phosphate + Deoxyguanosine ⇌ Guanine + deoxyribose-1-phosphate in the cytosol. Deoxyguanosine:orthophosphate ribosyltransferase (EC 2.4.2.2, 2.4.2.4), encoded by EABAIN_05330 or EABAIN_07435.
- Phosphate + Guanosine ⇌ Ribose 1-phosphate + Guanine in the cytosol. guanosine:phosphate alpha-D-ribosyltransferase (EC 2.4.2.1), encoded by EABAIN_05330.
- Phosphate + Adenosine ⇌ Adenine + Ribose 1-phosphate in the cytosol. Adenosine:phosphate alpha-D-ribosyltransferase (EC 2.4.2.1), encoded by EABAIN_05330.
- Phosphate + Deoxyadenosine ⇌ Adenine + deoxyribose-1-phosphate in the cytosol. Deoxyadenosine:orthophosphate ribosyltransferase (EC 2.4.2.1), encoded by EABAIN_05330.
- Phosphate + Deoxyuridine ⇌ Uracil + deoxyribose-1-phosphate in the cytosol. deoxyuridine:orthophosphate 2-deoxy-D-ribosyltransferase (EC 2.4.2.2, 2.4.2.4), encoded by EABAIN_05330 or EABAIN_07435.
- Phosphate + Nebularine ⇌ Ribose 1-phosphate + Purine in the cytosol. purine-nucleoside:phosphate ribosyltransferase (EC 2.4.2.1), encoded by EABAIN_05330.
- Phosphate + N-Ribosylnicotinamide → H+ + Ribose 1-phosphate + Nicotinamide in the cytosol. N-Ribosylnicotinamide:orthophosphate ribosyltransferase (EC 2.4.2.1), encoded by EABAIN_05330.
- Phosphate + Nicotinate D-ribonucleoside → H+ + Ribose 1-phosphate + Niacin in the cytosol. Nicotinate D-ribonucleoside:orthophosphate ribosyltransferase (EC 2.4.2.1), encoded by EABAIN_05330.
- Phosphate + Xanthosine → Ribose 1-phosphate + XAN in the cytosol. Xanthosine:orthophosphate ribosyltransferase (EC 2.4.2.1), encoded by EABAIN_05330.
- H2O + H+ + Deoxyadenosine → NH3 + Deoxyinosine in the cytosol. Deoxyadenosine aminohydrolase (EC 3.5.4.4), encoded by EABAIN_01655.

Genes: EABAIN_01655, EABAIN_05330, EABAIN_07435